NausubeliERTm2 (maureencarey/paradigm): Valine, leucine, and isoleucine metabolism
Organism: an organism or community that the file does not name
4 reactions and 1 gene.
The model file names no subsystems; reactions are grouped by the subsystem or pathway that their identifiers have in BiGG, VMH, KEGG or MetaCyc, so a group may be only a fragment of its pathway.

reaction | equation | compartment | EC | gene rule | PMID
3-Methyl-2-oxobutanoate:lipoamide oxidoreductase(decarboxylating and acceptor-2-methylpropanoylating) | 3-Methyl-2-oxobutanoate + H+ + Lipoamide → S-(2-Methylpropanoyl)-dihydrolipoamide + CO2 | cytosol | 1.2.4.4 | NERG_01969-t26_1-p1 | -
2-aceto-2-hydroxybutanoate synthase | 2-Oxobutanoate + H+ + Pyruvate → (S)-2-Aceto-2-hydroxybutanoate + CO2 | cytosol | 2.2.1.6 | - | -
Ketol-acid reductoisomerase (2-Acetolactate) | (S)-2-Aceto-2-hydroxybutanoate + H+ + NADPH → (R)-2,3-Dihydroxy-3-methylpentanoate + NADP+ | cytosol | 1.1.1.86 | - | -
Dihydroxy-acid dehydratase (2,3-dihydroxy-3-methylpentanoate) | (R)-2,3-Dihydroxy-3-methylpentanoate → (S)-3-Methyl-2-oxopentanoate + H2O | cytosol | 4.2.1.9 | - | -